Sphingolipid metabolism in Lachnoclostridium sp. An118 (metagenomic species pangenome msp_1628)
Subsystem of Gut microbiome atlas model msp_1628, a genome-scale metabolic model of Lachnoclostridium sp. An118 (metagenomic species pangenome msp_1628). It holds 3 reactions.
The model file names no subsystems; reactions are grouped by the subsystem or pathway that their identifiers have in BiGG, VMH, KEGG or MetaCyc, so a group may be only a fragment of its pathway.

1. beta-D-Galactosyl-1,4-beta-D-glucosylceramide galactohydrolase, EC 3.2.1.23
   H2O + LacCer => beta D-Galactose + Glucocerebroside  (cytosol)

2. beta-D-Galactosyl-1,4-beta-D-glucosylceramide galactohydrolase, EC 3.2.1.23
   H2O + LacCer => Galactose + Glucocerebroside  (cytosol)

3. Digalactosylceramide galactohydrolase, EC 3.2.1.22
   H2O + Digalactosylceramide => Galactose + Cerebroside  (cytosol)